# Other types of O-glycan biosynthesis - Bifidobacterium animalis subsp. lactis V9
KEGG pathway blv00514
Organism: Bifidobacterium animalis subsp. lactis V9 (Prokaryotes > Bacteria > Actinomycetota > Bifidobacterium)
Derived from the reference map by orthology, which does not show that the pathway is active here.
Class: Metabolism > Glycan biosynthesis and metabolism

[Reactions]
- Dolichyl phosphate D-mannose + [Protein]-L-serine <=> Dolichyl phosphate + G13027 (R07620, EC 2.4.1.109). Catalysed by dolichyl-phosphate-mannose-protein mannosyltransferase: BalV_1495.
